Cardiolipin Biosynthesis CL(i-13:0/i-13:0/i-16:0/a-21:0) (SMP0057390, PW058311)

Organism: Homo sapiens
Category: Disease

Description:
Cardiolipin (CL) is an important component of the inner mitochondrial membrane where it constitutes about 20% of the total lipid composition. It is essential for the optimal function of numerous enzymes that are involved in mitochondrial energy metabolism. (Wikipedia) Cardiolipin biosynthesis occurs mainly in the mitochondria, but there also exists an alternative synthesis route for CDP-diacylglycerol that takes place in the endoplasmic reticulum. This second route may supplement this pathway. All membrane-localized enzymes are coloured dark green in the image. First, dihydroxyacetone phosphate (or glycerone phosphate) from glycolysis is used by the cytosolic enzyme glycerol-3-phosphate dehydrogenase [NAD(+)] to synthesize sn-glycerol 3-phosphate. Second, the mitochondrial outer membrane enzyme glycerol-3-phosphate acyltransferase esterifies an acyl-group to the sn-1 position of sn-glycerol 3-phosphate to form 1-acyl-sn-glycerol 3-phosphate (lysophosphatidic acid or LPA). Third, the enzyme 1-acyl-sn-glycerol-3-phosphate acyltransferase converts LPA into phosphatidic acid (PA or 1,2-diacyl-sn-glycerol 3-phosphate) by esterifying an acyl-group to the sn-2 position of the glycerol backbone. PA is then transferred to the inner mitochondrial membrane to continue cardiolipin synthesis. Fourth, magnesium-dependent phosphatidate cytidylyltransferase catalyzes the conversion of PA into CDP-diacylglycerol. Fifth, CDP-diacylglycerol--glycerol-3-phosphate 3-phosphatidyltransferase synthesizes phosphatidylglycerophosphate (PGP). Sixth, phosphatidylglycerophosphatase and protein-tyrosine phosphatase dephosphorylates PGP to form phosphatidylglycerol (PG). Last, cardiolipin synthase catalyzes the synthesis of cardiolipin by transferring a phosphatidyl group from a second CDP-diacylglycerol to PG. It requires a divalent metal cation cofactor. Newly synthesized cardiolipins undergo remodeling, a process carried out by the enzyme tafazzin. A mutated tafazzin gene disrupts this post-synthetic remodeling and causes Barth syndrome (BTHS), an X-linked human disease (PMID: 16973164). BTHS patients seem to lack acyl specificity and consequently, many potential cardiolipin species can exist (PMID: 16226238).

Steps:
1. NADH + Dihydroxyacetone phosphate + Hydrogen Ion => NAD + Glycerol 3-phosphate; catalysed by Glycerol-3-phosphate dehydrogenase [NAD(+)], cytoplasmic (GPD1)
2. Isotridecanoyl-CoA + Glycerol 3-phosphate => Coenzyme A + LPA(i-13:0/0:0); catalysed by Glycerol-3-phosphate acyltransferase 1, mitochondrial (GPAM)
3. LPA(i-13:0/0:0) + Isotridecanoyl-CoA => Coenzyme A + PA(i-13:0/i-13:0); catalysed by 1-acyl-sn-glycerol-3-phosphate acyltransferase epsilon (AGPAT5)
4. Cytidine triphosphate + PA(i-13:0/i-13:0) => CDP-DG(i-13:0/i-13:0) + Pyrophosphate; catalysed by Phosphatidate cytidylyltransferase 2 (CDS2); EC 2.7.7.41
5. CDP-DG(i-13:0/i-13:0) + Glycerol 3-phosphate => Cytidine monophosphate + PGP(i-13:0/i-13:0); catalysed by CDP-diacylglycerol--glycerol-3-phosphate 3-phosphatidyltransferase, mitochondrial (PGS1); EC 2.7.8.5
6. Water + PGP(i-13:0/i-13:0) => Phosphate + PG(i-13:0/i-13:0); catalysed by Phosphatidylglycerophosphatase and protein-tyrosine phosphatase 1 (PTPMT1)
7. CDP-DG(i-16:0/a-21:0) + PG(i-13:0/i-13:0) => Cytidine monophosphate + CL(i-13:0/i-13:0/i-16:0/a-21:0); catalysed by Cardiolipin synthase (CRLS1)

Linked pathways:
Glycolysis via Dihydroxyacetone phosphate

Proteins:
Phosphatidate cytidylyltransferase 2 (CDS2, O95674); Cardiolipin synthase (CRLS1, Q9UJA2); CDP-diacylglycerol--glycerol-3-phosphate 3-phosphatidyltransferase, mitochondrial (PGS1, Q32NB8); Glycerol-3-phosphate acyltransferase 1, mitochondrial (GPAM, Q9HCL2); Glycerol-3-phosphate dehydrogenase [NAD(+)], cytoplasmic (GPD1, P21695); Phosphatidylglycerophosphatase and protein-tyrosine phosphatase 1 (PTPMT1, Q8WUK0); 1-acyl-sn-glycerol-3-phosphate acyltransferase epsilon (AGPAT5, Q9NUQ2)

Metabolites:
CDP-DG(i-13:0/i-13:0); CDP-DG(i-16:0/a-21:0); CL(i-13:0/i-13:0/i-16:0/a-21:0); Coenzyme A; Cytidine monophosphate; Cytidine triphosphate; Dihydroxyacetone phosphate; Glycerol 3-phosphate; Hydrogen Ion; Isotridecanoyl-CoA; LPA(i-13:0/0:0); NAD; NADH; PA(i-13:0/i-13:0); PG(i-13:0/i-13:0); PGP(i-13:0/i-13:0); Phosphate; Pyrophosphate; Water

References:
PMID 16678169, PMID 21173190, PMID 22409430, PMID 18238778, PMID 16460752, PMID 24549054, PMID 7772607, PMID 14702039, PMID 17974005